Valine, leucine and isoleucine degradation in Bacteroidales bacterium UBA4676
Subsystem of 1950585.0 (lanl/friendlyNets), a genome-scale metabolic model of Bacteroidales bacterium UBA4676. It holds 18 reactions and 11 genes.
The model file names no subsystems; reactions are grouped by the subsystem or pathway that their identifiers have in BiGG, VMH, KEGG or MetaCyc, so a group may be only a fragment of its pathway.

- Propionyl-CoA + ATP + H2CO3 => D-methylmalonyl-CoA + ADP + Phosphate + H+ in the cytosol. Propanoyl-CoA:carbon-dioxide ligase (ADP-forming) (EC 6.4.1.3), encoded by MDA3823438.1 or MDA3823136.1.
- L-methylmalonyl-CoA <=> D-methylmalonyl-CoA in the cytosol. Methylmalonyl-CoA epimerase (EC 5.1.99.1), encoded by MDA3823480.1.
- Dihydrolipoamide + Isobutyryl-CoA <=> CoA + S-(2-Methylpropionyl)-dihydrolipoamide in the cytosol. 2-methylpropanoyl-CoA:enzyme N6-(dihydrolipoyl)lysine S-(2-methylpropanoyl)transferase (EC 2.3.1.168), encoded by MDA3823079.1.
- Lipoamide + 2-Methyl-1-hydroxypropyl-TPP <=> TPP + S-(2-Methylpropionyl)-dihydrolipoamide in the cytosol. rxn07431 (EC 1.2.4.4), encoded by MDA3822475.1 and MDA3822475.1.
- 3MOP + TPP + H+ => 2-Methyl-1-hydroxybutyl-TPP + CO2 in the cytosol. rxn07434 (EC 1.2.4.4), encoded by MDA3822475.1 and MDA3822475.1.
- Lipoamide + 2-Methyl-1-hydroxybutyl-TPP <=> S-(2-Methylbutanoyl)-dihydrolipoamide-E + TPP in the cytosol. rxn07435 (EC 1.2.4.4), encoded by MDA3822475.1 and MDA3822475.1.
- 3-Methyl-1-hydroxybutyl-TPP + Lipoamide <=> S-(3-Methylbutanoyl)-dihydrolipoamide-E + TPP in the cytosol. rxn07433 (EC 1.2.4.4), encoded by MDA3822475.1 and MDA3822475.1.
- TPP + H+ + 3-Methyl-2-oxobutanoate => CO2 + 2-Methyl-1-hydroxypropyl-TPP in the cytosol. rxn07430 (EC 1.2.4.4), encoded by MDA3822475.1 and MDA3822475.1.
- TPP + H+ + 4MOP => CO2 + 3-Methyl-1-hydroxybutyl-TPP in the cytosol. rxn07432 (EC 1.2.4.4), encoded by MDA3822475.1 and MDA3822475.1.
- Isovaleryl-CoA + Dihydrolipoamide <=> CoA + S-(3-Methylbutanoyl)-dihydrolipoamide-E in the cytosol. 3-methylbutanoyl-CoA:enzyme N6-(dihydrolipoyl)lysine S-(3-methylbutanoyl)transferase (EC 2.3.1.168), encoded by MDA3823079.1.
- 2-Methylbutyryl-CoA + Dihydrolipoamide <=> CoA + S-(2-Methylbutanoyl)-dihydrolipoamide-E in the cytosol. (S)-2-methylbutanoyl-CoA:enzyme N6-(dihydrolipoyl)lysine S-(2-methylbutanoyl)transferase (EC 2.3.1.168), encoded by MDA3823079.1.
- HMG-CoA <=> 3-Methylglutaconyl-CoA + H2O in the cytosol. (S)-3-Hydroxy-3-methylglutaryl-CoA hydro-lyase (trans-3-methylglutaconyl-CoA-forming) (EC 4.2.1.18), encoded by MDA3823534.1.
- L-Isoleucine + 2-Oxoglutarate <=> L-Glutamate + 3MOP in the cytosol. L-Isoleucine:2-oxoglutarate aminotransferase (EC 2.6.1.42), encoded by MDA3822937.1.
- L-Valine + 2-Oxoglutarate <=> L-Glutamate + 3-Methyl-2-oxobutanoate in the cytosol. L-Valine:2-oxoglutarate aminotransferase (EC 2.6.1.42, 2.6.1.6), encoded by MDA3822937.1.
- 2-Oxoglutarate + L-Leucine <=> 4MOP + L-Glutamate in the cytosol. L-Leucine:2-oxoglutarate aminotransferase (EC 2.6.1.42, 2.6.1.6, 2.6.1.67), encoded by MDA3822937.1.
- L-methylmalonyl-CoA <=> Succinyl-CoA in the cytosol. (R)-Methylmalonyl-CoA CoA-carbonylmutase (EC 5.4.99.2), encoded by MDA3823738.1 or MDA3823739.1.
- Dimethylacryloyl-CoA + ATP + H2CO3 => ADP + Phosphate + H+ + 3-Methylglutaconyl-CoA in the cytosol. 3-Methylcrotonoyl-CoA:carbon-dioxide ligase (ADP-forming) (EC 6.4.1.4), encoded by MDA3823533.1.
- Acetyl-CoA + Propionyl-CoA <=> 2-Methylacetoacetyl-CoA + CoA in the cytosol. acetyl-CoA:propanoyl-CoA 2-C-acetyltransferase (EC 2.3.1.16, 2.3.1.9), encoded by MDA3822261.1.

Genes: MDA3822475.1, MDA3823438.1, MDA3823136.1, MDA3823079.1, MDA3823534.1, MDA3822937.1, MDA3823480.1, MDA3823738.1, MDA3823739.1, MDA3823533.1, MDA3822261.1